Pathway: Metabolic pathways - Gardnerella vaginalis 409-05 (part 2 of 3)
KEGG pathway gva01100
Organism: Gardnerella vaginalis 409-05 (Prokaryotes > Bacteria > Actinomycetota > Gardnerella)
The steps and any description are KEGG's general ones. This genome's genes are matched to them by orthology.
Only part of this genome's gene assignments is listed here.

Deoxyribonucleotide biosynthesis, ADP/GDP/CDP/UDP => dATP/dGTP/dCTP/dUTP (module M00053, partly present)
7) New starting compound: UDP <=> dUDP. dUDP + Thioredoxin disulfide + H2O <=> Thioredoxin + UDP (R02018, EC 1.17.4.1). Catalysed by ribonucleoside-diphosphate reductase alpha chain: HMPREF0424_0177; ribonucleoside-diphosphate reductase beta chain: HMPREF0424_0176.
8) dUDP <=> dUTP. Reaction R02331.

Pyrimidine deoxyribonucleotide biosynthesis, UDP => dTTP (module M00938, partly present)
1) UDP <=> dUDP. Reaction R02018 (HMPREF0424_0177, HMPREF0424_0176), as in step 7 of module M00053.
2) dUDP <=> dUTP. Reaction R02331.
3) dUTP <=> dUMP. dUTP + H2O <=> dUMP + Diphosphate (R02100, EC 3.6.1.23). Catalysed by dUTP diphosphatase: dut (HMPREF0424_0703).
4) dUMP <=> dTMP. dUMP + 5,10-Methylenetetrahydrofolate <=> Dihydrofolate + dTMP (R02101, EC 2.1.1.45). Catalysed by thymidylate synthase: thyA (HMPREF0424_0404).
5) dTMP <=> dTDP. ATP + dTMP <=> ADP + dTDP (R02094, EC 2.7.4.9). Catalysed by dTMP kinase: tmk (HMPREF0424_1272).
6) dTDP <=> dTTP. Reaction R02093.

Ornithine-ammonia cycle (module M00978, partly present)
1) Ammonia <=> L-Glutamine. ATP + L-Glutamate + Ammonia <=> ADP + Orthophosphate + L-Glutamine (R00253, EC 6.3.1.2). Catalysed by glutamine synthetase: glnA (HMPREF0424_1112), glnA (HMPREF0424_1140).
2) L-Glutamine <=> Carbamoyl phosphate. Reaction R00575 (carB, carA), as in step 1 of module M00051.
3) Carbamoyl phosphate <=> L-Citrulline. Reaction R01398.
4) L-Citrulline <=> N-(L-Arginino)succinate. ATP + L-Citrulline + L-Aspartate <=> AMP + Diphosphate + N-(L-Arginino)succinate (R01954, EC 6.3.4.5). Catalysed by argininosuccinate synthase: argG (HMPREF0424_0674).
5) N-(L-Arginino)succinate <=> L-Arginine. N-(L-Arginino)succinate <=> Fumarate + L-Arginine (R01086, EC 4.3.2.1). Catalysed by argininosuccinate lyase: argH (HMPREF0424_0675).
6) L-Arginine <=> CO2 + Ammonia. Reaction R13308.

Phenylalanine biosynthesis, chorismate => phenylpyruvate => phenylalanine (module M00024, partly present)
1) Chorismate <=> Prephenate (R01715, EC 5.4.99.5). Catalysed by chorismate mutase: HMPREF0424_0113; chorismate mutase / prephenate dehydratase: HMPREF0424_0482.
2) Prephenate <=> Phenylpyruvate. Prephenate <=> Phenylpyruvate + H2O + CO2 (R01373, EC 4.2.1.51). Catalysed by chorismate mutase / prephenate dehydratase: HMPREF0424_0482.
3) Phenylpyruvate <=> L-Phenylalanine. L-Phenylalanine + 2-Oxoglutarate <=> Phenylpyruvate + L-Glutamate (R00694, EC 2.6.1.1, 2.6.1.9). Catalysed by aspartate aminotransferase: HMPREF0424_1220; histidinol-phosphate aminotransferase: hisC (HMPREF0424_0235).

Tyrosine biosynthesis, chorismate => HPP => tyrosine (module M00025, partly present)
1) Chorismate <=> Prephenate. Reaction R01715 (HMPREF0424_0113, HMPREF0424_0482), as in step 1 of module M00024.
2) Prephenate <=> 3-(4-Hydroxyphenyl)pyruvate. Prephenate + NAD+ <=> 3-(4-Hydroxyphenyl)pyruvate + CO2 + NADH + H+ (R01728, EC 1.3.1.12). Catalysed by prephenate dehydrogenase: HMPREF0424_0483.
3) 3-(4-Hydroxyphenyl)pyruvate <=> L-Tyrosine. L-Tyrosine + 2-Oxoglutarate <=> 3-(4-Hydroxyphenyl)pyruvate + L-Glutamate (R00734, EC 2.6.1.1, 2.6.1.9). Catalysed by aspartate aminotransferase: HMPREF0424_1220; histidinol-phosphate aminotransferase: hisC.

Adenine ribonucleotide biosynthesis, IMP => ADP,ATP (module M00049, partly present)
1) IMP <=> N6-(1,2-Dicarboxyethyl)-AMP. GTP + IMP + L-Aspartate <=> GDP + Orthophosphate + N6-(1,2-Dicarboxyethyl)-AMP (R01135, EC 6.3.4.4). Catalysed by adenylosuccinate synthase: purA (HMPREF0424_0115).
2) N6-(1,2-Dicarboxyethyl)-AMP <=> AMP. N6-(1,2-Dicarboxyethyl)-AMP <=> Fumarate + AMP (R01083, EC 4.3.2.2). Catalysed by adenylosuccinate lyase: purB.
3) AMP <=> ADP. ATP + AMP <=> 2 ADP (R00127, EC 2.7.4.3). Catalysed by adenylate kinase: HMPREF0424_0272.
4) ADP <=> ATP. Reaction R00331.

Pyrimidine ribonucleotide biosynthesis, UMP => UDP/UTP,CDP/CTP (module M00052, partly present)
1) UMP <=> UDP. ATP + UMP <=> ADP + UDP (R00158, EC 2.7.4.22). Catalysed by uridylate kinase: pyrH (HMPREF0424_0807).
2) UDP <=> UTP. Reaction R00156.
3) UTP <=> CTP. ATP + UTP + Ammonia <=> ADP + Orthophosphate + CTP (R00571, EC 6.3.4.2). Catalysed by CTP synthase: pyrG (HMPREF0424_0382). Alternatively: ATP + UTP + L-Glutamine + H2O <=> ADP + Orthophosphate + CTP + L-Glutamate (R00573, EC 6.3.4.2). Catalysed by CTP synthase: pyrG.
4) CTP <=> CDP. Reaction R00570.

C1-unit interconversion, prokaryotes (module M00140, partly present)
1) Tetrahydrofolate <=> 5,10-Methylenetetrahydrofolate. Reaction R00945.
2) 5,10-Methylenetetrahydrofolate <=> 5,10-Methenyltetrahydrofolate. 5,10-Methylenetetrahydrofolate + NADP+ <=> 5,10-Methenyltetrahydrofolate + NADPH (R01220, EC 1.5.1.5). Catalysed by methylenetetrahydrofolate dehydrogenase (NADP+) / methenyltetrahydrofolate cyclohydrolase: folD (HMPREF0424_0600).
3) 5,10-Methenyltetrahydrofolate <=> 10-Formyltetrahydrofolate. 5,10-Methenyltetrahydrofolate + H2O <=> 10-Formyltetrahydrofolate + H+ (R01655, EC 3.5.4.9). Catalysed by methylenetetrahydrofolate dehydrogenase (NADP+) / methenyltetrahydrofolate cyclohydrolase: folD.
4) 10-Formyltetrahydrofolate <=> Tetrahydrofolate. Tetrahydrofolate + Formate + ATP <=> ADP + Orthophosphate + 10-Formyltetrahydrofolate (R00943, EC 6.3.4.3). Catalysed by formate--tetrahydrofolate ligase: HMPREF0424_1261.

Coenzyme A biosynthesis, pantothenate => CoA (module M00120, partly present)
1) Pantothenate <=> D-4'-Phosphopantothenate. ATP + Pantothenate <=> ADP + D-4'-Phosphopantothenate (R03018, EC 2.7.1.33). Catalysed by type III pantothenate kinase: HMPREF0424_1063.
2) D-4'-Phosphopantothenate <=> (R)-4'-Phosphopantothenoyl-L-cysteine. Reaction R04230 or R04231.
3) (R)-4'-Phosphopantothenoyl-L-cysteine <=> Pantetheine 4'-phosphate. Reaction R03269.
4) Pantetheine 4'-phosphate <=> Dephospho-CoA. ATP + Pantetheine 4'-phosphate <=> Diphosphate + Dephospho-CoA (R03035, EC 2.7.7.3). Catalysed by pantetheine-phosphate adenylyltransferase: coaD (HMPREF0424_0332).
5) Dephospho-CoA <=> CoA. ATP + Dephospho-CoA <=> ADP + CoA (R00130, EC 2.7.1.24). Catalysed by dephospho-CoA kinase: coaE (HMPREF0424_0605).

Cysteine biosynthesis, methionine => cysteine (module M00609, partly present)
1) L-Methionine <=> S-Adenosyl-L-methionine. Orthophosphate + Diphosphate + S-Adenosyl-L-methionine <=> ATP + L-Methionine + H2O (R00177, EC 2.5.1.6). Catalysed by S-adenosylmethionine synthetase: metK (HMPREF0424_0913).
2) S-Adenosyl-L-methionine <=> S-Adenosyl-L-homocysteine. Reaction R10404.
3) S-Adenosyl-L-homocysteine <=> S-Ribosyl-L-homocysteine. S-Adenosyl-L-homocysteine + H2O <=> S-Ribosyl-L-homocysteine + Adenine (R00194, EC 3.2.2.9). Catalysed by adenosylhomocysteine nucleosidase: mtnN (HMPREF0424_0220).
4) S-Ribosyl-L-homocysteine <=> L-Homocysteine. S-Ribosyl-L-homocysteine <=> (S)-4,5-Dihydroxypentane-2,3-dione + L-Homocysteine (R01291, EC 4.4.1.21). Catalysed by S-ribosylhomocysteine lyase: luxS (HMPREF0424_1054).
5) L-Homocysteine <=> L-Cystathionine. Reaction R10305.
6) L-Cystathionine <=> L-Cysteine. Reaction R01001.

Thiamine salvage pathway, HMP/HET => TMP (module M00899, partly present)
1) 5-(2-Hydroxyethyl)-4-methylthiazole <=> 4-Methyl-5-(2-phosphooxyethyl)thiazole. ATP + 5-(2-Hydroxyethyl)-4-methylthiazole <=> ADP + 4-Methyl-5-(2-phosphooxyethyl)thiazole (R04448, EC 2.7.1.50). Catalysed by hydroxyethylthiazole kinase: thiE (HMPREF0424_1158).
2) New starting compound: 4-Amino-5-hydroxymethyl-2-methylpyrimidine <=> 4-Amino-2-methyl-5-(phosphooxymethyl)pyrimidine. ATP + 4-Amino-5-hydroxymethyl-2-methylpyrimidine <=> ADP + 4-Amino-2-methyl-5-(phosphooxymethyl)pyrimidine (R03471, EC 2.7.1.49). Catalysed by hydroxymethylpyrimidine/phosphomethylpyrimidine kinase: thiD.
3) 4-Amino-2-methyl-5-(phosphooxymethyl)pyrimidine <=> 4-Amino-5-hydroxymethyl-2-methylpyrimidine diphosphate. Reaction R04509 (thiD), as in step 7 of module M00895.
4) 4-Amino-5-hydroxymethyl-2-methylpyrimidine diphosphate + 4-Methyl-5-(2-phosphooxyethyl)thiazole <=> Thiamin monophosphate. Reaction R03223.

Galactofuranan biosynthesis, decaprenyl phosphate + UDP-GlcNAc (+ dTDP-Rha/UDP-Galf) => GL-5 (module M00888, partly present)
1) Decaprenol phosphate + UDP-N-acetyl-D-glucosamine <=> GlcNAc-pyrophosphoryldecaprenol. UDP-N-acetyl-D-glucosamine + Decaprenol phosphate <=> UMP + GlcNAc-pyrophosphoryldecaprenol (R12075, EC 2.7.8.35). Catalysed by UDP-GlcNAc:undecaprenyl-phosphate/decaprenyl-phosphate GlcNAc-1-phosphate transferase: HMPREF0424_1083.
2) GlcNAc-pyrophosphoryldecaprenol + dTDP-L-rhamnose <=> Rhamnosyl-N-acetyl-glucosaminyl-decaprenyl diphosphate. Reaction R12077.
3) Rhamnosyl-N-acetyl-glucosaminyl-decaprenyl diphosphate + UDP-alpha-D-galactofuranose <=> Glycolipid 3. UDP-alpha-D-galactofuranose + Rhamnosyl-N-acetyl-glucosaminyl-decaprenyl diphosphate <=> UDP + Glycolipid 3 (R12078, EC 2.4.1.287). Catalysed by rhamnopyranosyl-N-acetylglucosaminyl-diphospho-decaprenol beta-1,3/1,4-galactofuranosyltransferase: HMPREF0424_0821.
4) Glycolipid 3 <=> Glycolipid 4. UDP-alpha-D-galactofuranose + Glycolipid 3 <=> UDP + Glycolipid 4 (R12079, EC 2.4.1.287). Catalysed by rhamnopyranosyl-N-acetylglucosaminyl-diphospho-decaprenol beta-1,3/1,4-galactofuranosyltransferase: HMPREF0424_0821.
5) Glycolipid 4 <=> Glycolipid 5. Reaction R12080.

Further reactions
3-Oxohexanoyl-CoA <=> Butanoyl-CoA + Acetyl-CoA. Acetyl-CoA + Butanoyl-CoA <=> CoA + 3-Oxohexanoyl-CoA (R01177, EC 2.3.1.9). Catalysed by acetyl-CoA C-acetyltransferase: HMPREF0424_0362.
Acetyl-CoA <=> Malonyl-CoA. ATP + Acetyl-CoA + HCO3- <=> ADP + Orthophosphate + Malonyl-CoA (R00742, EC 6.4.1.2). Catalysed by acetyl-CoA/propionyl-CoA/long-chain acyl-CoA carboxylase, biotin carboxylase, biotin carboxyl carrier protein: HMPREF0424_1199.
Propanoyl-CoA <=> (S)-Methylmalonyl-CoA. ATP + Propanoyl-CoA + HCO3- <=> ADP + Orthophosphate + (S)-Methylmalonyl-CoA (R01859, EC 6.4.1.3). Catalysed by propionyl-CoA carboxylase beta subunit: HMPREF0424_1198; acetyl-CoA/propionyl-CoA/long-chain acyl-CoA carboxylase, biotin carboxylase, biotin carboxyl carrier protein: HMPREF0424_1199.
Succinate <=> Fumarate. Quinone + Succinate <=> Hydroquinone + Fumarate (R02164, EC 1.3.5.1). Catalysed by succinate dehydrogenase flavoprotein subunit: HMPREF0424_0636; succinate dehydrogenase iron-sulfur subunit: HMPREF0424_0867.
Acetaldehyde <=> Acetyl-CoA. Acetaldehyde + CoA + NAD+ <=> Acetyl-CoA + NADH + H+ (R00228, EC 1.2.1.10). Catalysed by acetaldehyde dehydrogenase / alcohol dehydrogenase: HMPREF0424_0254.
Phosphoenolpyruvate <=> Oxaloacetate. Orthophosphate + Oxaloacetate <=> H2O + Phosphoenolpyruvate + CO2 (R00345, EC 4.1.1.31). Catalysed by phosphoenolpyruvate carboxylase: ppc (HMPREF0424_0018).
6-(Hydroxymethyl)-7,8-dihydropterin <=> 6-Hydroxymethyl-7,8-dihydropterin diphosphate. ATP + 6-(Hydroxymethyl)-7,8-dihydropterin <=> AMP + 6-Hydroxymethyl-7,8-dihydropterin diphosphate (R03503, EC 2.7.6.3). Catalysed by 2-amino-4-hydroxy-6-hydroxymethyldihydropteridine diphosphokinase: folK (HMPREF0424_0664).
6-(Hydroxymethyl)-7,8-dihydropterin <=> Dihydropteroate. 6-(Hydroxymethyl)-7,8-dihydropterin + 4-Aminobenzoate <=> Dihydropteroate + H2O (R03066, EC 2.5.1.15). Catalysed by dihydropteroate synthase: folP (HMPREF0424_0665).
6-Hydroxymethyl-7,8-dihydropterin diphosphate <=> Dihydropteroate. 6-Hydroxymethyl-7,8-dihydropterin diphosphate + 4-Aminobenzoate <=> Diphosphate + Dihydropteroate (R03067, EC 2.5.1.15). Catalysed by dihydropteroate synthase: folP.
Dihydropteroate <=> Dihydrofolate. ATP + Dihydropteroate + L-Glutamate <=> ADP + Orthophosphate + Dihydrofolate (R02237, EC 6.3.2.12, 6.3.2.17). Catalysed by dihydrofolate synthase / folylpolyglutamate synthase: folC (HMPREF0424_0464).
Dihydrofolate <=> Tetrahydrofolate. Tetrahydrofolate + NAD+ <=> Dihydrofolate + NADH + H+ (R00936, EC 1.5.1.3). Catalysed by dihydrofolate reductase: folA (HMPREF0424_0405).
Dihydrofolate <=> Tetrahydrofolate. Tetrahydrofolate + NADP+ <=> Dihydrofolate + NADPH + H+ (R00939, EC 1.5.1.3). Catalysed by dihydrofolate reductase: folA.
5'-Methylthioadenosine <=> 5-Methylthio-D-ribose. 5'-Methylthioadenosine + H2O <=> Adenine + 5-Methylthio-D-ribose (R01401, EC 3.2.2.9). Catalysed by adenosylhomocysteine nucleosidase: mtnN.
5'-Methylthioadenosine <=> S-Methyl-5-thio-D-ribose 1-phosphate. 5'-Methylthioadenosine + Orthophosphate <=> Adenine + S-Methyl-5-thio-D-ribose 1-phosphate (R01402, EC 2.4.2.28). Catalysed by purine-nucleoside/S-methyl-5'-thioadenosine phosphorylase / adenosine deaminase: HMPREF0424_0215.
Pyruvate <=> (S)-2-Acetolactate. (S)-2-Acetolactate + CO2 <=> 2 Pyruvate (R00226, EC 2.2.1.6). Catalysed by acetolactate synthase I/II/III large subunit: HMPREF0424_1043.
3-Methyl-2-oxobutanoic acid <=> L-Valine. L-Valine + 2-Oxoglutarate <=> 3-Methyl-2-oxobutanoic acid + L-Glutamate (R01214, EC 2.6.1.42). Catalysed by branched-chain amino acid aminotransferase: ilvE (HMPREF0424_0858).
2-Oxobutanoate <=> (S)-2-Aceto-2-hydroxybutanoate. Pyruvate + 2-Oxobutanoate <=> (S)-2-Aceto-2-hydroxybutanoate + CO2 (R08648, EC 2.2.1.6). Catalysed by acetolactate synthase I/II/III large subunit: HMPREF0424_1043.
(S)-3-Methyl-2-oxopentanoic acid <=> L-Isoleucine. L-Isoleucine + 2-Oxoglutarate <=> (S)-3-Methyl-2-oxopentanoic acid + L-Glutamate (R02199, EC 2.6.1.42). Catalysed by branched-chain amino acid aminotransferase: ilvE.
3-(Imidazol-4-yl)-2-oxopropyl phosphate <=> L-Histidinol phosphate. L-Histidinol phosphate + 2-Oxoglutarate <=> 3-(Imidazol-4-yl)-2-oxopropyl phosphate + L-Glutamate (R03243, EC 2.6.1.9). Catalysed by histidinol-phosphate aminotransferase: hisC.
L-Glutamate <=> L-Glutamyl-tRNA(Glu). tRNA(Glu) + L-Glutamate + ATP <=> L-Glutamyl-tRNA(Glu) + Diphosphate + AMP (R05578, EC 6.1.1.17). Catalysed by glutamyl-tRNA synthetase: HMPREF0424_0087, gltX (HMPREF0424_0201).
2-Phosphoglycolate <=> Glycolate. 2-Phosphoglycolate + H2O <=> Glycolate + Orthophosphate (R01334, EC 3.1.3.18). Catalysed by phosphoglycolate phosphatase: HMPREF0424_0795.
Guanosine <=> alpha-D-Ribose 1-phosphate. Guanosine + Orthophosphate <=> Guanine + alpha-D-Ribose 1-phosphate (R02147, EC 2.4.2.1). Catalysed by purine-nucleoside/S-methyl-5'-thioadenosine phosphorylase / adenosine deaminase: HMPREF0424_0215.
Riboflavin <=> FMN. ATP + Riboflavin <=> ADP + FMN (R00549, EC 2.7.1.26). Catalysed by riboflavin kinase / FMN adenylyltransferase: HMPREF0424_0288.
FMN <=> FAD. ATP + FMN <=> Diphosphate + FAD (R00161, EC 2.7.7.2). Catalysed by riboflavin kinase / FMN adenylyltransferase: HMPREF0424_0288.
1,4-Dihydroxy-2-naphthoate + all-trans-Polyprenyl diphosphate <=> Demethylmenaquinol. all-trans-Polyprenyl diphosphate + 1,4-Dihydroxy-2-naphthoate <=> Demethylmenaquinol + Diphosphate + CO2 (R10757, EC 2.5.1.74). Catalysed by 1,4-dihydroxy-2-naphthoate polyprenyltransferase: menA (HMPREF0424_0615).
Nicotinate D-ribonucleotide <=> Deamino-NAD+. ATP + Nicotinate D-ribonucleotide <=> Diphosphate + Deamino-NAD+ (R03005, EC 2.7.7.18). Catalysed by nicotinate-nucleotide adenylyltransferase: nadD (HMPREF0424_1016).
Deamino-NAD+ <=> NAD+. ATP + Deamino-NAD+ + L-Glutamine + H2O <=> AMP + Diphosphate + NAD+ + L-Glutamate (R00257, EC 6.3.5.1). Catalysed by NAD+ synthase (glutamine-hydrolysing): nadE (HMPREF0424_0887).
L-Leucine <=> 4-Methyl-2-oxopentanoate. L-Leucine + 2-Oxoglutarate <=> 4-Methyl-2-oxopentanoate + L-Glutamate (R01090, EC 2.6.1.42). Catalysed by branched-chain amino acid aminotransferase: ilvE.
Oxaloacetate <=> L-Aspartate. L-Aspartate + 2-Oxoglutarate <=> Oxaloacetate + L-Glutamate (R00355, EC 2.6.1.1). Catalysed by aspartate aminotransferase: HMPREF0424_1220.
Pyruvate <=> L-Alanine. L-Alanine + 2-Oxoglutarate <=> Pyruvate + L-Glutamate (R00258, EC 2.6.1.2). Catalysed by alanine-synthesizing transaminase: HMPREF0424_0819, HMPREF0424_1311.
Indoleglycerol phosphate <=> Indole. Indoleglycerol phosphate <=> Indole + D-Glyceraldehyde 3-phosphate (R02340, EC 4.2.1.20). Catalysed by tryptophan synthase beta chain: trpB (HMPREF0424_1349).
2-Dehydropantoate <=> (R)-Pantoate. (R)-Pantoate + NADP+ <=> 2-Dehydropantoate + NADPH + H+ (R02472, EC 1.1.1.169). Catalysed by 2-dehydropantoate 2-reductase: HMPREF0424_1333.
5,10-Methylenetetrahydrofolate <=> 5-Methyltetrahydrofolate. 5-Methyltetrahydrofolate + NAD+ <=> 5,10-Methylenetetrahydrofolate + NADH + H+ (R07168, EC 1.5.1.54). Catalysed by methylenetetrahydrofolate reductase (NADH): metF (HMPREF0424_0933).
Adenosine <=> Inosine. Adenosine + H2O <=> Inosine + Ammonia (R01560, EC 3.5.4.4). Catalysed by purine-nucleoside/S-methyl-5'-thioadenosine phosphorylase / adenosine deaminase: HMPREF0424_0215.
Inosine <=> Hypoxanthine. Inosine + Orthophosphate <=> Hypoxanthine + alpha-D-Ribose 1-phosphate (R01863, EC 2.4.2.1). Catalysed by purine-nucleoside/S-methyl-5'-thioadenosine phosphorylase / adenosine deaminase: HMPREF0424_0215.
Thiamine <=> Thiamin diphosphate. ATP + Thiamine <=> AMP + Thiamin diphosphate (R00619, EC 2.7.6.2). Catalysed by thiamine pyrophosphokinase: HMPREF0424_0473.
(S)-Allantoin <=> Allantoate. (S)-Allantoin + H2O <=> Allantoate (R02425, EC 3.5.2.5). Catalysed by allantoinase: allB (HMPREF0424_0775).
Amylose <=> Starch (R02110, EC 2.4.1.18). Catalysed by 1,4-alpha-glucan branching enzyme: glgB (HMPREF0424_0597).
Starch <=> Maltodextrin. Starch + n H2O <=> (n+1) Maltodextrin (R11261, EC 3.2.1.68). Catalysed by isoamylase: glgX (HMPREF0424_0619).
Very-long-chain acyl-CoA <=> Very-long-chain alpha-carboxyacyl-CoA. ATP + Very-long-chain acyl-CoA + HCO3- <=> ADP + Orthophosphate + Very-long-chain alpha-carboxyacyl-CoA (R13256, EC 6.4.1.-). Catalysed by acetyl-CoA/propionyl-CoA/long-chain acyl-CoA carboxylase, biotin carboxylase, biotin carboxyl carrier protein: HMPREF0424_1199.
Indoleglycerol phosphate <=> L-Tryptophan. L-Serine + Indoleglycerol phosphate <=> L-Tryptophan + D-Glyceraldehyde 3-phosphate + H2O (R02722, EC 4.2.1.20). Catalysed by tryptophan synthase beta chain: trpB.
O-Phospho-L-homoserine <=> L-Threonine. O-Phospho-L-homoserine + H2O <=> L-Threonine + Orthophosphate (R01466, EC 4.2.3.1). Catalysed by threonine synthase: thrC (HMPREF0424_1019).
Ascorbate <=> L-Ascorbate 6-phosphate. Protein N(pi)-phospho-L-histidine + Ascorbate <=> Protein histidine + L-Ascorbate 6-phosphate (R07671, EC 2.7.1.194). Catalysed by ascorbate PTS system EIIA or EIIAB component: HMPREF0424_1267; ascorbate PTS system EIIB component: HMPREF0424_1266; ascorbate PTS system EIIC component: HMPREF0424_1264.
L-Serine <=> Pyruvate. L-Serine <=> Pyruvate + Ammonia (R00220, EC 4.3.1.17). Catalysed by L-serine dehydratase: HMPREF0424_0569.
dTDP-glucose <=> dTDP-4-oxo-6-deoxy-D-glucose. dTDP-glucose <=> dTDP-4-oxo-6-deoxy-D-glucose + H2O (R06513, EC 4.2.1.46). Catalysed by dTDP-glucose 4,6-dehydratase: rfbB (HMPREF0424_1177).
S-Adenosyl-L-methionine <=> S-Adenosyl-L-homocysteine. S-Adenosyl-L-methionine + DNA cytosine <=> S-Adenosyl-L-homocysteine + 5-Methylcytosine in DNA (R04858, EC 2.1.1.37). Catalysed by DNA (cytosine-5)-methyltransferase 1: dcm (HMPREF0424_0082), dcm (HMPREF0424_0535).
1D-myo-Inositol 3-phosphate <=> myo-Inositol. 1D-myo-Inositol 3-phosphate + H2O <=> myo-Inositol + Orthophosphate (R01187, EC 3.1.3.25). Catalysed by myo-inositol-1(or 4)-monophosphatase: HMPREF0424_0896.
1-Acyl-sn-glycerol 3-phosphate <=> Phosphatidate. Phosphatidate + CoA <=> 1-Acyl-sn-glycerol 3-phosphate + Acyl-CoA (R02241, EC 2.3.1.51). Catalysed by 1-acyl-sn-glycerol-3-phosphate acyltransferase: HMPREF0424_0688.
(S)-1-Pyrroline-5-carboxylate <=> L-Proline. L-Proline + NAD+ <=> (S)-1-Pyrroline-5-carboxylate + NADH + H+ (R01248, EC 1.5.1.2). Catalysed by pyrroline-5-carboxylate reductase: proC.
O-Phospho-L-serine <=> L-Serine. O-Phospho-L-serine + H2O <=> L-Serine + Orthophosphate (R00582, EC 3.1.3.3). Catalysed by phosphoserine phosphatase: serB (HMPREF0424_0898).
Phosphatidate <=> CDP-diacylglycerol. CTP + Phosphatidate <=> Diphosphate + CDP-diacylglycerol (R01799, EC 2.7.7.41). Catalysed by phosphatidate cytidylyltransferase: cdsA (HMPREF0424_0805).
L-Arogenate <=> L-Phenylalanine. L-Arogenate <=> L-Phenylalanine + H2O + CO2 (R00691, EC 4.2.1.51). Catalysed by chorismate mutase / prephenate dehydratase: HMPREF0424_0482.
O-Acetyl-L-serine + Hydrogen sulfide <=> L-Cysteine. O-Acetyl-L-serine + Hydrogen sulfide <=> L-Cysteine + Acetate (R00897, EC 2.5.1.47). Catalysed by cysteine synthase: cysK (HMPREF0424_0549).
Hexadecanoic acid <=> Palmitoyl-CoA. ATP + Hexadecanoic acid + CoA <=> AMP + Palmitoyl-CoA + Diphosphate (R01280, EC 6.2.1.3). Catalysed by long-chain-fatty-acid---CoA ligase: HMPREF0424_0812, HMPREF0424_0860, HMPREF0424_0949.
D-Ribose 5-phosphate <=> 5-Phospho-alpha-D-ribose 1-diphosphate. ATP + D-Ribose 5-phosphate <=> AMP + 5-Phospho-alpha-D-ribose 1-diphosphate (R01049, EC 2.7.6.1). Catalysed by ribose-phosphate pyrophosphokinase: prs (HMPREF0424_1015), prs (HMPREF0424_1175).
D-Ribose 5-phosphate + D-Glyceraldehyde 3-phosphate + L-Glutamine <=> Pyridoxal phosphate. D-Ribose 5-phosphate + D-Glyceraldehyde 3-phosphate + L-Glutamine <=> Pyridoxal phosphate + L-Glutamate + 3 H2O + Orthophosphate (R10089, EC 4.3.3.6). Catalysed by pyridoxal 5'-phosphate synthase pdxS subunit: HMPREF0424_1059; pyridoxal 5'-phosphate synthase pdxT subunit: pdxT (HMPREF0424_1060).
CoA <=> Acyl-carrier protein. CoA + Apo-[acyl-carrier protein] <=> Adenosine 3',5'-bisphosphate + Acyl-carrier protein (R01625, EC 2.7.8.7). Catalysed by holo-[acyl-carrier protein] synthase: HMPREF0424_1194.
Propanoyl-CoA <=> Propanoyl phosphate. Propanoyl-CoA + Orthophosphate <=> Propanoyl phosphate + CoA (R00921, EC 2.3.1.8). Catalysed by phosphate acetyltransferase: pta.
L-Glutamate <=> L-Glutamine. L-Glutamine + H2O <=> L-Glutamate + Ammonia (R00256, EC 6.3.5.5). Catalysed by carbamoyl-phosphate synthase large subunit: carB; carbamoyl-phosphate synthase small subunit: carA.
L-Glutamate <=> D-Glutamate (R00260, EC 5.1.1.3). Catalysed by glutamate racemase: murI (HMPREF0424_0440).
(4R)-4-Hydroxy-2-oxoglutarate <=> L-erythro-4-Hydroxyglutamate. L-erythro-4-Hydroxyglutamate + 2-Oxoglutarate <=> (4R)-4-Hydroxy-2-oxoglutarate + L-Glutamate (R05052, EC 2.6.1.1). Catalysed by aspartate aminotransferase: HMPREF0424_1220.
L-Aspartate <=> D-Aspartate (R00491, EC 5.1.1.13). Catalysed by aspartate racemase: HMPREF0424_0465.
Pyruvate <=> Acetyl-CoA. Acetyl-CoA + Formate <=> CoA + Pyruvate (R00212, EC 2.3.1.54). Catalysed by formate C-acetyltransferase: pflB (HMPREF0424_0886).
Pyruvate <=> (S)-Lactate. (S)-Lactate + NAD+ <=> Pyruvate + NADH + H+ (R00703, EC 1.1.1.27). Catalysed by L-lactate dehydrogenase: HMPREF0424_0584, HMPREF0424_0663.
L-Cysteate <=> 3-Sulfopyruvate. L-Cysteate + 2-Oxoglutarate <=> 3-Sulfopyruvate + L-Glutamate (R02433, EC 2.6.1.1). Catalysed by aspartate aminotransferase: HMPREF0424_1220.
D-Alanine <=> D-Alanyl-D-alanine. ATP + 2 D-Alanine <=> ADP + Orthophosphate + D-Alanyl-D-alanine (R01150, EC 6.3.2.4). Catalysed by D-alanine-D-alanine ligase: HMPREF0424_1233.
3-Sulfinylpyruvate <=> 3-Sulfino-L-alanine. 3-Sulfino-L-alanine + 2-Oxoglutarate <=> 3-Sulfinylpyruvate + L-Glutamate (R02619, EC 2.6.1.1). Catalysed by aspartate aminotransferase: HMPREF0424_1220.
Mercaptopyruvate <=> L-Cysteine. L-Cysteine + 2-Oxoglutarate <=> Mercaptopyruvate + Glutamate (R00896, EC 2.6.1.1). Catalysed by aspartate aminotransferase: HMPREF0424_1220.
Phosphoenolpyruvate <=> Pyruvate. Nucleoside triphosphate + Pyruvate <=> NDP + Phosphoenolpyruvate (R02320, EC 2.7.1.40). Catalysed by pyruvate kinase: pyk.
4-Hydroxybutanoic acid <=> Succinate semialdehyde. 4-Hydroxybutanoic acid + NAD+ <=> Succinate semialdehyde + NADH + H+ (R01644, EC 1.1.1.61). Catalysed by 4-hydroxybutyrate dehydrogenase: HMPREF0424_0561.
GTP <=> Guanosine 3'-diphosphate 5'-triphosphate. ATP + GTP <=> AMP + Guanosine 3'-diphosphate 5'-triphosphate (R00429, EC 2.7.6.5). Catalysed by GTP diphosphokinase / guanosine-3',5'-bis(diphosphate) 3'-diphosphatase: HMPREF0424_0704; GTP pyrophosphokinase: HMPREF0424_1091.
Guanosine 3'-diphosphate 5'-triphosphate <=> Guanosine 3',5'-bis(diphosphate). Guanosine 3'-diphosphate 5'-triphosphate + H2O <=> Guanosine 3',5'-bis(diphosphate) + Orthophosphate (R03409, EC 3.6.1.11, 3.6.1.40). Catalysed by exopolyphosphatase / guanosine-5'-triphosphate,3'-diphosphate pyrophosphatase: HMPREF0424_0667.
Guanosine 3',5'-bis(diphosphate) <=> GDP. Guanosine 3',5'-bis(diphosphate) + H2O <=> GDP + Diphosphate (R00336, EC 3.1.7.2). Catalysed by GTP diphosphokinase / guanosine-3',5'-bis(diphosphate) 3'-diphosphatase: HMPREF0424_0704.
GDP <=> GTP. GTP + Pyruvate <=> GDP + Phosphoenolpyruvate (R00430, EC 2.7.1.40). Catalysed by pyruvate kinase: pyk.
Guanine <=> GMP. GMP + Diphosphate <=> Guanine + 5-Phospho-alpha-D-ribose 1-diphosphate (R01229, EC 2.4.2.22, 2.4.2.8). Catalysed by hypoxanthine phosphoribosyltransferase: hpt (HMPREF0424_1133); xanthine phosphoribosyltransferase: xpt (HMPREF0424_0364).
